Oxidative Phosphorylation in Actinotignum schaalii
Subsystem of KBase model GCF_000724605.1, a genome-scale metabolic model of Actinotignum schaalii. It holds 7 reactions and 6 genes.
The model file names no subsystems; reactions are grouped by the subsystem or pathway that their identifiers have in BiGG, VMH, KEGG or MetaCyc, so a group may be only a fragment of its pathway.

1. hydrogenase (ubiquinone-8: 2 protons) (rxn10118_c0), EC 1.18.99.1
   2 H+ [cytosol] + H2 [cytosol] + Ubiquinone-8 [cytosol] → 2 H+ [extracellular space] + Ubiquinol-8 [cytosol]
   Genes: FB03_RS02765

2. quinone reductase (rxn08976_c0), EC 1.6.5.2, 1.6.5.3
   NADH + H+ + 2-Demethylmenaquinone 8 → NAD + 2-Demethylmenaquinol 8  (cytosol)
   Genes: FB03_RS02675

3. NAD(P) transhydrogenase (rxn10125_c0), EC 1.6.1.1
   NADH [cytosol] + NADP [cytosol] + 2 H+ [extracellular space] ⇌ NAD [cytosol] + NADPH [cytosol] + 2 H+ [cytosol]
   Genes: pntB and FB03_RS02630

4. lactate oxidation (rxn08792_c0), EC 1.1.2.3
   L-Lactate + Ubiquinone-8 → Pyruvate + Ubiquinol-8  (cytosol)
   Genes: FB03_RS07230

5. NADH dehydrogenase (menaquinone-8 & 0 protons) (rxn08971_c0), EC 1.6.5.3
   NADH + H+ + Menaquinone 8 → NAD + Menaquinol 8  (cytosol)
   Genes: FB03_RS02675

6. cytochrome oxidase bd (menaquinol-8: 2 protons) (rxn10806_c0)
   0.5 O2 [cytosol] + 2 H+ [cytosol] + Menaquinol 8 [cytosol] → H2O [cytosol] + 2 H+ [extracellular space] + Menaquinone 8 [cytosol]
   Genes: FB03_RS02765 or cydB

7. L-Lactate dehydrogenase (menaquinone) (rxn08793_c0), EC 1.1.2.3
   L-Lactate + Menaquinone 8 → Pyruvate + Menaquinol 8  (cytosol)
   Genes: FB03_RS07230